Organism: Mus musculus
Category: Metabolic
Propagated by homology from PW040449

Description:
A triglyceride (TG, triacylglycerol, TAG, or triacylglyceride) is an ester derived from glycerol and three fatty acids. Triglycerides are the main constituents of body fat in humans and other animals, as well as vegetable fat. They are also present in the blood to enable the bidirectional transference of adipose fat and blood glucose from the liver, and are a major component of human skin oils (Wikipedia). De novo biosynthesis of triglycerides is also known as the phosphatidic acid pathway, and it is mainly associated with the liver and adipose tissue. All membrane-localized enzymes are coloured dark green in the image. First, dihydroxyacetone phosphate (or glycerone phosphate) from glycolysis is used by the cytosolic enzyme glycerol-3-phosphate dehydrogenase [NAD(+)] to synthesize sn-glycerol 3-phosphate. Second, the mitochondrial outer membrane enzyme glycerol-3-phosphate acyltransferase esterifies an acyl-group to the sn-1 position of sn-glycerol 3-phosphate to form 1-acyl-sn-glycerol 3-phosphate (lysophosphatidic acid or LPA). The next three steps are localized to the endoplasmic reticulum membrane. The enzyme 1-acyl-sn-glycerol-3-phosphate acyltransferase converts LPA into phosphatidic acid (1,2-diacyl-sn-glycerol 3-phosphate) by esterifying an acyl-group to the sn-2 position of the glycerol backbone. Next, magnesium-dependent phosphatidate phosphatase catalyzes the conversion of phosphatidic acid into diacylglycerol. Last, the enzyme diacylglycerol O-acyltransferase synthesizes triacylglycerol from diacylglycerol and a fatty acyl-CoA.

Reactions:
1. NADH + Dihydroxyacetone phosphate + Hydrogen Ion => NAD + Glycerol 3-phosphate; catalyst: Glycerol-3-phosphate dehydrogenase [NAD(+)], cytoplasmic (Gpd1)
2. Anteisopentacosanoyl-CoA + Glycerol 3-phosphate => Coenzyme A + LPA(a-25:0/0:0); catalyst: Glycerol-3-phosphate acyltransferase 1, mitochondrial (Gpam)
3. Transport: LPA(a-25:0/0:0) [Mitochondrial Outer Membrane] => LPA(a-25:0/0:0) [Endoplasmic Reticulum Membrane]
4. LPA(a-25:0/0:0) + Isoheneicosanoyl-CoA => Coenzyme A + PA(a-25:0/i-21:0); catalyst: 1-acyl-sn-glycerol-3-phosphate acyltransferase beta (Agpat2)
5. PA(a-25:0/i-21:0) + Water => DG(a-25:0/i-21:0/0:0) + Phosphate; catalyst: Phosphatidate phosphatase LPIN1 (Lpin1)
6. DG(a-25:0/i-21:0/0:0) + Isoheneicosanoyl-CoA => Coenzyme A + TG(a-25:0/i-21:0/i-21:0); catalyst: Diacylglycerol O-acyltransferase 1 (Dgat1)

Linked pathways:
Glycolysis via Dihydroxyacetone phosphate

Proteins:
Diacylglycerol O-acyltransferase 1 (Dgat1, Q9Z2A7); Glycerol-3-phosphate acyltransferase 1, mitochondrial (Gpam, Q61586); Phosphatidate phosphatase LPIN1 (Lpin1, Q91ZP3); 1-acyl-sn-glycerol-3-phosphate acyltransferase beta (Agpat2, Q8K3K7); Glycerol-3-phosphate dehydrogenase [NAD(+)], cytoplasmic (Gpd1, P13707)

Metabolites:
Anteisopentacosanoyl-CoA; Coenzyme A; DG(a-25:0/i-21:0/0:0); Dihydroxyacetone phosphate; Glycerol 3-phosphate; Hydrogen Ion; Isoheneicosanoyl-CoA; LPA(a-25:0/0:0); NAD; NADH; PA(a-25:0/i-21:0); Phosphate; TG(a-25:0/i-21:0/i-21:0); Water

References:
PMID 8944226

Pathway: De Novo Triacylglycerol Biosynthesis TG(a-25:0/i-21:0/i-21:0) (SMP0103626, PW104666)